Lactobacillus_reuteri_MM2_3_ (opencobra/cobratoolbox): NAD metabolism
Organism: Limosilactobacillus reuteri MM2-3
11 reactions and 9 genes.

- NAD+ + ATP -> H+ + NADP+ + ADP in the cytosol. NAD kinase (EC 2.7.1.23), encoded by 585517.3.peg.1870.
- NAD+ + dTTP -> H+ + NADP+ + dTDP in the cytosol. NAD kinase (dTTP) (EC 2.7.1.23), encoded by 585517.3.peg.1870.
- phosphate + N-Ribosylnicotinamide <-> H+ + Nicotinamide + alpha-D-Ribose 1-phosphate in the cytosol. purine-nucleoside phosphorylase (EC 2.4.2, 2.4.2.1), encoded by 585517.3.peg.518.
- H2O + Nicotinamide -> Ammonium + Nicotinate in the cytosol. nicotinamidase (EC 3.5.1.19), encoded by 585517.3.peg.1542.
- H+ + 5-Phospho-alpha-D-ribose 1-diphosphate + Nicotinate -> Diphosphate + Nicotinate D-ribonucleotide in the cytosol. NAPRTase (EC 2.4.2.11), encoded by 585517.3.peg.1064 or 585517.3.peg.1541.
- H+ + ATP + Nicotinate D-ribonucleotide -> Diphosphate + Deamino-NAD+ in the cytosol. nicotinate-nucleotide adenylyltransferase (EC 2.7.7.1, 2.7.7.18), encoded by 585517.3.peg.1735.
- ATP + Ammonium + Deamino-NAD+ -> H+ + NAD+ + AMP + Diphosphate in the cytosol. NAD synthase (nh3) (EC 6.3.1.5, 6.3.5.1), encoded by 585517.3.peg.1063.
- H2O + ATP + L-glutamine + Deamino-NAD+ -> H+ + NAD+ + AMP + Diphosphate + L-glutamate(1-) in the cytosol. NAD synthase (glutamine-hydrolysing) (EC 6.3.5.1), no gene assigned.
- Nicotinate D-ribonucleotide + 5,6-Dimethylbenzimidazole -> H+ + Nicotinate + N1-(5-Phospho-alpha-D-ribosyl)-5,6-dimethylbenzimidazole in the cytosol. Nicotinate-nucleotide dimethylbenzimidazole phosphoribosyltransferase (EC 2.4.2.21), encoded by 585517.3.peg.153.
- H+ + Nicotinate + alpha-D-Ribose 1-phosphate <-> phosphate + Nicotinate D-ribonucleoside in the cytosol. nucleotide phosphatase (EC 2.4.2.1), encoded by 585517.3.peg.518.
- H2O + Nicotinate D-ribonucleotide -> phosphate + Nicotinate D-ribonucleoside in the cytosol. Nicotinate D-ribonucleotide phosphohydrolase (EC 3.1.3.-, 3.1.3.5), encoded by 585517.3.peg.1457.

Genes: 585517.3.peg.1870, 585517.3.peg.1063, 585517.3.peg.1064, 585517.3.peg.1541, 585517.3.peg.1542, 585517.3.peg.1735, 585517.3.peg.153, 585517.3.peg.518, 585517.3.peg.1457